Pathway: Metabolic pathways - Chondrus crispus (carragheen) (part 4 of 7)
KEGG pathway ccp01100
Organism: Chondrus crispus (carragheen) (Eukaryotes > Plants > Red algae > Florideophyceae)
The steps and any description are KEGG's general ones. This genome's genes are matched to them by orthology.
Only part of this genome's gene assignments is listed here.

Riboflavin biosynthesis, fungi, GTP => riboflavin/FMN/FAD (module M00911, partly present)
1) GTP <=> 2,5-Diamino-6-(5-phospho-D-ribosylamino)pyrimidin-4(3H)-one. GTP + 4 H2O <=> Formate + 2,5-Diamino-6-(5-phospho-D-ribosylamino)pyrimidin-4(3H)-one + 2 Orthophosphate (R00425, EC 3.5.4.25). Catalysed by 3,4-dihydroxy 2-butanone 4-phosphate synthase / GTP cyclohydrolase II: CHC_T00001056001.
2) 2,5-Diamino-6-(5-phospho-D-ribosylamino)pyrimidin-4(3H)-one => 2,5-Diamino-6-(5-phospho-D-ribitylamino)pyrimidin-4(3H)-one. 2,5-Diamino-6-(5-phospho-D-ribosylamino)pyrimidin-4(3H)-one + NADH + H+ <=> 2,5-Diamino-6-(5-phospho-D-ribitylamino)pyrimidin-4(3H)-one + NAD+ (R09375, EC 1.1.1.302). Catalysed by 2,5-diamino-6-(ribosylamino)-4(3H)-pyrimidinone 5'-phosphate reductase: CHC_T00006214001. Alternatively: 2,5-Diamino-6-(5-phospho-D-ribosylamino)pyrimidin-4(3H)-one + NADPH + H+ <=> 2,5-Diamino-6-(5-phospho-D-ribitylamino)pyrimidin-4(3H)-one + NADP+ (R09376, EC 1.1.1.302). Catalysed by 2,5-diamino-6-(ribosylamino)-4(3H)-pyrimidinone 5'-phosphate reductase: CHC_T00006214001.
3) 2,5-Diamino-6-(5-phospho-D-ribitylamino)pyrimidin-4(3H)-one <=> 5-Amino-6-(5'-phospho-D-ribitylamino)uracil. Reaction R09377.
4) 5-Amino-6-(5'-phospho-D-ribitylamino)uracil <=> 5-Amino-6-(1-D-ribitylamino)uracil. Reaction R07280.
5) New starting compound: D-Ribulose 5-phosphate <=> L-3,4-Dihydroxybutan-2-one 4-phosphate. D-Ribulose 5-phosphate <=> L-3,4-Dihydroxybutan-2-one 4-phosphate + Formate (R07281, EC 4.1.99.12). Catalysed by 3,4-dihydroxy 2-butanone 4-phosphate synthase / GTP cyclohydrolase II: CHC_T00001056001.
6) 5-Amino-6-(1-D-ribitylamino)uracil + L-3,4-Dihydroxybutan-2-one 4-phosphate <=> 6,7-Dimethyl-8-(D-ribityl)lumazine. 5-Amino-6-(1-D-ribitylamino)uracil + L-3,4-Dihydroxybutan-2-one 4-phosphate <=> 6,7-Dimethyl-8-(D-ribityl)lumazine + 2 H2O + Orthophosphate (R04457, EC 2.5.1.78). Catalysed by 6,7-dimethyl-8-ribityllumazine synthase: CHC_T00007345001.
7) 6,7-Dimethyl-8-(D-ribityl)lumazine <=> Riboflavin. 2 6,7-Dimethyl-8-(D-ribityl)lumazine <=> Riboflavin + 5-Amino-6-(1-D-ribitylamino)uracil (R00066, EC 2.5.1.9). Catalysed by riboflavin synthase: CHC_T00004285001.
8) Riboflavin <=> FMN. ATP + Riboflavin <=> ADP + FMN (R00549, EC 2.7.1.26). Catalysed by riboflavin kinase: CHC_T00002338001.
9) FMN <=> FAD. Reaction R00161.

NAD biosynthesis, tryptophan => quinolinate => NAD (module M00912, partly present)
1) L-Tryptophan <=> L-Formylkynurenine. L-Tryptophan + Oxygen <=> L-Formylkynurenine (R00678, EC 1.13.11.11). Catalysed by tryptophan 2,3-dioxygenase: CHC_T00007484001.
2) L-Formylkynurenine <=> L-Kynurenine. Reaction R01959.
3) L-Kynurenine <=> 3-Hydroxy-L-kynurenine. L-Kynurenine + Oxygen + NADPH + H+ <=> 3-Hydroxy-L-kynurenine + NADP+ + H2O (R01960, EC 1.14.13.9). Catalysed by kynurenine 3-monooxygenase: CHC_T00006269001.
4) 3-Hydroxy-L-kynurenine <=> 3-Hydroxyanthranilate. 3-Hydroxy-L-kynurenine + H2O <=> 3-Hydroxyanthranilate + L-Alanine (R02668, EC 3.7.1.3). Catalysed by kynureninase: CHC_T00002784001.
5) 3-Hydroxyanthranilate <=> 2-Amino-3-carboxymuconate semialdehyde. 3-Hydroxyanthranilate + Oxygen <=> 2-Amino-3-carboxymuconate semialdehyde (R02665, EC 1.13.11.6). Catalysed by 3-hydroxyanthranilate 3,4-dioxygenase: CHC_T00004932001.
6) 2-Amino-3-carboxymuconate semialdehyde <=> Quinolinate. Quinolinate + H2O <=> 2-Amino-3-carboxymuconate semialdehyde (R04293). Non-enzymatic.
7) Quinolinate <=> Nicotinate D-ribonucleotide. Nicotinate D-ribonucleotide + Diphosphate + CO2 <=> Quinolinate + 5-Phospho-alpha-D-ribose 1-diphosphate (R03348, EC 2.4.2.19). Catalysed by nicotinate-nucleotide pyrophosphorylase (carboxylating): CHC_T00000718001.
8) Nicotinate D-ribonucleotide <=> Deamino-NAD+. Reaction R03005.
9) Deamino-NAD+ <=> NAD+. ATP + Deamino-NAD+ + L-Glutamine + H2O <=> AMP + Diphosphate + NAD+ + L-Glutamate (R00257, EC 6.3.5.1). Catalysed by NAD+ synthase (glutamine-hydrolysing): CHC_T00008954001.

Ornithine biosynthesis, glutamate => ornithine (module M00028, partly present)
1) L-Glutamate <=> N-Acetyl-L-glutamate. Acetyl-CoA + L-Glutamate <=> CoA + N-Acetyl-L-glutamate (R00259, EC 2.3.1.1). Catalysed by glutamate N-acetyltransferase / amino-acid N-acetyltransferase: CHC_T00008260001; amino-acid N-acetyltransferase: CHC_T00008357001.
2) N-Acetyl-L-glutamate <=> N-Acetyl-L-glutamate 5-phosphate. ATP + N-Acetyl-L-glutamate <=> ADP + N-Acetyl-L-glutamate 5-phosphate (R02649, EC 2.7.2.8). Catalysed by acetylglutamate kinase: argB (CHC_395).
3) N-Acetyl-L-glutamate 5-phosphate <=> N-Acetyl-L-glutamate 5-semialdehyde. N-Acetyl-L-glutamate 5-semialdehyde + Orthophosphate + NADP+ <=> N-Acetyl-L-glutamate 5-phosphate + NADPH + H+ (R03443, EC 1.2.1.38). Catalysed by N-acetyl-gamma-glutamyl-phosphate reductase: CHC_T00009278001.
4) N-Acetyl-L-glutamate 5-semialdehyde <=> N-Acetylornithine. Reaction R02283.
5) N-Acetylornithine <=> L-Ornithine. N-Acetylornithine + H2O <=> Acetate + L-Ornithine (R00669, EC 3.5.1.14). Catalysed by aminoacylase: CHC_T00000215001. Alternatively: N-Acetylornithine + L-Glutamate <=> L-Ornithine + N-Acetyl-L-glutamate (R02282, EC 2.3.1.35). Catalysed by glutamate N-acetyltransferase / amino-acid N-acetyltransferase: CHC_T00008260001.

Purine degradation, xanthine => urea (module M00546, partly present)
1) Xanthine <=> Urate. Reaction R02103 (CHC_T00006216001), as in step 7 of module M00958. Alternatively: Reaction R02107 (CHC_T00006216001), as in step 7 of module M00958.
2) Urate <=> 5-Hydroxyisourate. Urate + Oxygen + H2O <=> 5-Hydroxyisourate + Hydrogen peroxide (R02106, EC 1.7.3.3). Catalysed by urate oxidase: CHC_T00000418001.
3) 5-Hydroxyisourate <=> 5-Hydroxy-2-oxo-4-ureido-2,5-dihydro-1H-imidazole-5-carboxylate. 5-Hydroxyisourate + H2O <=> 5-Hydroxy-2-oxo-4-ureido-2,5-dihydro-1H-imidazole-5-carboxylate (R06601, EC 3.5.2.17). Catalysed by 5-hydroxyisourate hydrolase: CHC_T00004512001.
4) 5-Hydroxy-2-oxo-4-ureido-2,5-dihydro-1H-imidazole-5-carboxylate <=> (S)-Allantoin. Reaction R06604.
5) (S)-Allantoin <=> Allantoate. (S)-Allantoin + H2O <=> Allantoate (R02425, EC 3.5.2.5). Catalysed by allantoinase: CHC_T00005381001.
6) Allantoate <=> Urea. Reaction R02422.

C4-dicarboxylic acid cycle, NAD - malic enzyme type (module M00171, partly present)
1) Phosphoenolpyruvate <=> Oxaloacetate. Reaction R00345 (CHC_T00008437001), as in step 1 of module M00168.
2) Oxaloacetate <=> L-Aspartate. L-Aspartate + 2-Oxoglutarate <=> Oxaloacetate + L-Glutamate (R00355, EC 2.6.1.1). Catalysed by aspartate aminotransferase, cytoplasmic: CHC_T00009477001; aspartate aminotransferase, mitochondrial: CHC_T00005085001.
3) L-Aspartate <=> Oxaloacetate. Reaction R00355 (CHC_T00009477001, CHC_T00005085001), as in step 2 of module M00171.
4) Oxaloacetate <=> (S)-Malate. Reaction R00342 (CHC_T00008733001, CHC_T00009350001, CHC_T00008600001), as in step 2 of module M00168.
5) (S)-Malate <=> Pyruvate. (S)-Malate + NAD+ <=> Pyruvate + CO2 + NADH + H+ (R00214, EC 1.1.1.39). Catalysed by malate dehydrogenase (decarboxylating): CHC_T00008878001.
6) Pyruvate <=> L-Alanine. Reaction R00258.
7) L-Alanine <=> Pyruvate. Reaction R00258.
8) Pyruvate <=> Phosphoenolpyruvate. Reaction R00206.

Assimilatory sulfate reduction, sulfate => H2S (module M00176, partly present)
1) Sulfate <=> Adenylyl sulfate. Reaction R00529 (CHC_T00008927001, CHC_T00008316001), as in step 1 of module M00987.
2) Adenylyl sulfate <=> 3'-Phosphoadenylyl sulfate. ATP + Adenylyl sulfate <=> ADP + 3'-Phosphoadenylyl sulfate (R00509, EC 2.7.1.25). Catalysed by adenylylsulfate kinase: CHC_T00009458001; 3'-phosphoadenosine 5'-phosphosulfate synthase: CHC_T00008316001.
3) 3'-Phosphoadenylyl sulfate <=> Sulfite. Reaction R02021.
4) Sulfite <=> Hydrogen sulfide. Hydrogen sulfide + 3 NADP+ + 3 H2O <=> Sulfite + 3 NADPH + 3 H+ (R00858, EC 1.8.1.2). Catalysed by sulfite reductase (NADPH) flavoprotein alpha-component: CHC_T00008333001. Alternatively: Reaction R00859 (CHC_T00008525001), as in step 3 of module M00987.

Ornithine-ammonia cycle (module M00978, partly present)
1) Ammonia <=> L-Glutamine. ATP + L-Glutamate + Ammonia <=> ADP + Orthophosphate + L-Glutamine (R00253, EC 6.3.1.2). Catalysed by glutamine synthetase: CHC_T00005451001, CHC_T00005454001, CHC_T00010135001.
2) L-Glutamine <=> Carbamoyl phosphate. 2 ATP + L-Glutamine + HCO3- + H2O <=> 2 ADP + Orthophosphate + L-Glutamate + Carbamoyl phosphate (R00575, EC 6.3.5.5). Catalysed by carbamoyl-phosphate synthase large subunit: CHC_T00008596001; carbamoyl-phosphate synthase / aspartate carbamoyltransferase / dihydroorotase: CHC_T00010056001.
3) Carbamoyl phosphate <=> L-Citrulline. Carbamoyl phosphate + L-Ornithine <=> Orthophosphate + L-Citrulline (R01398, EC 2.1.3.3). Catalysed by ornithine carbamoyltransferase: CHC_T00005123001.
4) L-Citrulline <=> N-(L-Arginino)succinate. Reaction R01954.
5) N-(L-Arginino)succinate <=> L-Arginine. N-(L-Arginino)succinate <=> Fumarate + L-Arginine (R01086, EC 4.3.2.1). Catalysed by argininosuccinate lyase: CHC_T00004007001.
6) L-Arginine <=> CO2 + Ammonia. Reaction R13308.

Phenylalanine biosynthesis, chorismate => phenylpyruvate => phenylalanine (module M00024, partly present)
1) Chorismate <=> Prephenate (R01715, EC 5.4.99.5). Catalysed by chorismate mutase: CHC_T00003833001.
2) Prephenate <=> Phenylpyruvate. Prephenate <=> Phenylpyruvate + H2O + CO2 (R01373, EC 4.2.1.51, 4.2.1.91). Catalysed by arogenate/prephenate dehydratase: CHC_T00003465001.
3) Phenylpyruvate <=> L-Phenylalanine. L-Phenylalanine + 2-Oxoglutarate <=> Phenylpyruvate + L-Glutamate (R00694, EC 2.6.1.1, 2.6.1.5, 2.6.1.9). Catalysed by tyrosine aminotransferase: CHC_T00008863001; histidinol-phosphate aminotransferase: CHC_T00009141001; aspartate aminotransferase, cytoplasmic: CHC_T00009477001; aspartate aminotransferase, mitochondrial: CHC_T00005085001.

Inositol phosphate metabolism, PI=> PIP2 => Ins(1,4,5)P3 => Ins(1,3,4,5)P4 (module M00130, partly present)
1) 1-Phosphatidyl-D-myo-inositol <=> 1-Phosphatidyl-1D-myo-inositol 4-phosphate. ATP + 1-Phosphatidyl-D-myo-inositol <=> ADP + 1-Phosphatidyl-1D-myo-inositol 4-phosphate (R03361, EC 2.7.1.67). Catalysed by phosphatidylinositol 4-kinase B: CHC_T00000531001, CHC_T00004060001.
2) 1-Phosphatidyl-1D-myo-inositol 4-phosphate <=> 1-Phosphatidyl-D-myo-inositol 4,5-bisphosphate. ATP + 1-Phosphatidyl-1D-myo-inositol 4-phosphate <=> ADP + 1-Phosphatidyl-D-myo-inositol 4,5-bisphosphate (R03469, EC 2.7.1.68). Catalysed by 1-phosphatidylinositol-4-phosphate 5-kinase: CHC_T00002812001.
3) 1-Phosphatidyl-D-myo-inositol 4,5-bisphosphate <=> D-myo-Inositol 1,4,5-trisphosphate. 1-Phosphatidyl-D-myo-inositol 4,5-bisphosphate + H2O <=> D-myo-Inositol 1,4,5-trisphosphate + 1,2-Diacyl-sn-glycerol (R03435, EC 3.1.4.11). Catalysed by phosphatidylinositol phospholipase C, delta: CHC_T00005154001.
4) D-myo-Inositol 1,4,5-trisphosphate <=> 1D-myo-Inositol 1,3,4,5-tetrakisphosphate. Reaction R03433.

Trehalose biosynthesis, D-glucose-1P => trehalose (module M00565, partly present)
1) D-Glucose 1-phosphate <=> ADP-glucose. Reaction R00948.
2) ADP-glucose <=> Amylose. ADP-glucose + Amylose <=> ADP + Amylose (R02421, EC 2.4.1.21). Catalysed by starch synthase: CHC_T00009277001.
3) Amylose <=> Starch (R02110, EC 2.4.1.18). Catalysed by 1,4-alpha-glucan branching enzyme: CHC_T00008662001.
4) Starch <=> Maltodextrin. Starch + n H2O <=> (n+1) Maltodextrin (R11261, EC 3.2.1.68). Catalysed by isoamylase: CHC_T00008313001, CHC_T00009540001.
5) Maltodextrin <=> 1-alpha-D-[(1->4)-alpha-D-Glucosyl](n-1)-alpha-D-glucopyranoside. Reaction R01824.
6) 1-alpha-D-[(1->4)-alpha-D-Glucosyl](n-1)-alpha-D-glucopyranoside <=> alpha,alpha-Trehalose. Reaction R11256.

Leucine biosynthesis, 2-oxoisovalerate => 2-oxoisocaproate (module M00432, partly present)
1) 3-Methyl-2-oxobutanoic acid + Acetyl-CoA <=> alpha-Isopropylmalate. alpha-Isopropylmalate + CoA <=> Acetyl-CoA + 3-Methyl-2-oxobutanoic acid + H2O (R01213, EC 2.3.3.13). Catalysed by 2-isopropylmalate synthase: CHC_T00008989001, CHC_T00009551001.
2) alpha-Isopropylmalate => (2R,3S)-3-Isopropylmalate. alpha-Isopropylmalate <=> 2-Isopropylmaleate + H2O (R03968, EC 4.2.1.33). Catalysed by 3-isopropylmalate/(R)-2-methylmalate dehydratase large subunit: CHC_T00009184001; 3-isopropylmalate/(R)-2-methylmalate dehydratase small subunit: CHC_T00009087001. Then: (2R,3S)-3-Isopropylmalate <=> 2-Isopropylmaleate + H2O (R04001, EC 4.2.1.33). Catalysed by 3-isopropylmalate/(R)-2-methylmalate dehydratase large subunit: CHC_T00009184001; 3-isopropylmalate/(R)-2-methylmalate dehydratase small subunit: CHC_T00009087001.
3) (2R,3S)-3-Isopropylmalate <=> 4-Methyl-2-oxopentanoate. Reaction R04426 then R01652.

UDP-GlcNAc biosynthesis, eukaryotes, Fru-6P => UDP-GlcNAc (module M00892, partly present)
1) D-Fructose 6-phosphate <=> D-Glucosamine 6-phosphate. L-Glutamine + D-Fructose 6-phosphate <=> L-Glutamate + D-Glucosamine 6-phosphate (R00768, EC 2.6.1.16). Catalysed by glutamine---fructose-6-phosphate transaminase (isomerizing): CHC_T00000154001.
2) D-Glucosamine 6-phosphate <=> N-Acetyl-D-glucosamine 6-phosphate. Acetyl-CoA + D-Glucosamine 6-phosphate <=> CoA + N-Acetyl-D-glucosamine 6-phosphate (R02058, EC 2.3.1.4). Catalysed by glucosamine-phosphate N-acetyltransferase: CHC_T00003842001.
3) N-Acetyl-D-glucosamine 6-phosphate <=> N-Acetyl-alpha-D-glucosamine 1-phosphate (R08193, EC 5.4.2.3). Catalysed by phosphoacetylglucosamine mutase: CHC_T00001867001.
4) N-Acetyl-alpha-D-glucosamine 1-phosphate <=> UDP-N-acetyl-alpha-D-glucosamine. Reaction R00416.

Proline metabolism (module M00972, partly present)
1) L-Ornithine <=> L-Glutamate 5-semialdehyde. L-Ornithine + 2-Oxoglutarate <=> L-Glutamate 5-semialdehyde + L-Glutamate (R00667, EC 2.6.1.13). Catalysed by ornithine--oxo-acid transaminase: CHC_T00002893001.
2) L-Glutamate 5-semialdehyde <=> (S)-1-Pyrroline-5-carboxylate. L-Glutamate 5-semialdehyde <=> (S)-1-Pyrroline-5-carboxylate + H2O (R03314). Non-enzymatic.
3) (S)-1-Pyrroline-5-carboxylate <=> L-Proline. L-Proline + NAD+ <=> (S)-1-Pyrroline-5-carboxylate + NADH + H+ (R01248, EC 1.5.1.2). Catalysed by pyrroline-5-carboxylate reductase: CHC_T00001376001. Alternatively: L-Proline + NADP+ <=> (S)-1-Pyrroline-5-carboxylate + NADPH + H+ (R01251, EC 1.5.1.2). Catalysed by pyrroline-5-carboxylate reductase: CHC_T00001376001.
4) L-Proline <=> (S)-1-Pyrroline-5-carboxylate. Reaction R01253.

Methionine degradation (module M00035, partly present)
1) L-Methionine <=> S-Adenosyl-L-methionine. Orthophosphate + Diphosphate + S-Adenosyl-L-methionine <=> ATP + L-Methionine + H2O (R00177, EC 2.5.1.6). Catalysed by S-adenosylmethionine synthetase: CHC_T00001840001, CHC_T00002078001, CHC_T00006961001, CHC_T00008826001.
2) S-Adenosyl-L-methionine <=> S-Adenosyl-L-homocysteine. Reaction R04858.
3) S-Adenosyl-L-homocysteine <=> L-Homocysteine. S-Adenosyl-L-homocysteine + H2O <=> Adenosine + L-Homocysteine (R00192, EC 3.13.2.1). Catalysed by adenosylhomocysteinase: CHC_T00009343001.
4) L-Serine + L-Homocysteine <=> L-Cystathionine. Reaction R01290.

Polyamine biosynthesis, arginine => agmatine => putrescine => spermidine (module M00133, partly present)
1) L-Arginine <=> Agmatine. Reaction R00566.
2) Agmatine <=> Putrescine. Reaction R01157.
3) New starting compound: S-Adenosyl-L-methionine <=> S-Adenosylmethioninamine. S-Adenosyl-L-methionine + H+ <=> S-Adenosylmethioninamine + CO2 (R00178, EC 4.1.1.50). Catalysed by S-adenosylmethionine decarboxylase: CHC_T00002455001.
4) S-Adenosylmethioninamine + Putrescine <=> Spermidine. S-Adenosylmethioninamine + Putrescine <=> 5'-Methylthioadenosine + Spermidine (R01920, EC 2.5.1.16). Catalysed by spermidine synthase: CHC_T00009140001.

Glutathione biosynthesis, glutamate => glutathione (module M00118, partly present)
1) L-Glutamate <=> gamma-L-Glutamyl-L-cysteine. ATP + L-Glutamate + L-Cysteine <=> ADP + Orthophosphate + gamma-L-Glutamyl-L-cysteine (R00894, EC 6.3.2.2). Catalysed by glutamate---cysteine ligase catalytic subunit: CHC_T00006446001, CHC_T00006447001.
2) gamma-L-Glutamyl-L-cysteine <=> Glutathione. ATP + gamma-L-Glutamyl-L-cysteine + Glycine <=> ADP + Orthophosphate + Glutathione (R00497, EC 6.3.2.3). Catalysed by glutathione synthase: CHC_T00005227001.

Galactose degradation, Leloir pathway, galactose => alpha-D-glucose-1P (module M00632, partly present)
1) D-Galactose <=> alpha-D-Galactose. Reaction R10619.
2) alpha-D-Galactose <=> alpha-D-Galactose 1-phosphate. ATP + alpha-D-Galactose <=> ADP + alpha-D-Galactose 1-phosphate (R01092, EC 2.7.1.6). Catalysed by galactokinase: CHC_T00006831001.
3) alpha-D-Galactose 1-phosphate + UDP-glucose <=> UDP-alpha-D-galactose + D-Glucose 1-phosphate. Reaction R00955.
4) UDP-alpha-D-galactose <=> UDP-glucose. UDP-glucose <=> UDP-alpha-D-galactose (R00291, EC 5.1.3.2). Catalysed by UDP-glucose 4-epimerase: CHC_T00002686001, CHC_T00009498001.

Phosphatidylethanolamine (PE) biosynthesis, ethanolamine => PE (module M00092, partly present)
1) Ethanolamine <=> Ethanolamine phosphate. ATP + Ethanolamine <=> ADP + Ethanolamine phosphate (R01468, EC 2.7.1.82). Catalysed by choline/ethanolamine kinase: CHC_T00008383001.
2) Ethanolamine phosphate <=> CDP-ethanolamine. CTP + Ethanolamine phosphate <=> Diphosphate + CDP-ethanolamine (R02038, EC 2.7.7.14). Catalysed by ethanolamine-phosphate cytidylyltransferase: CHC_T00008907001.
3) CDP-ethanolamine <=> Phosphatidylethanolamine. Reaction R02057.

Phosphatidylethanolamine (PE) biosynthesis, PA => PS => PE (module M00093, partly present)
1) Phosphatidate <=> CDP-diacylglycerol. CTP + Phosphatidate <=> Diphosphate + CDP-diacylglycerol (R01799, EC 2.7.7.41). Catalysed by phosphatidate cytidylyltransferase: CHC_T00009577001, CHC_T00010117001.
2) CDP-diacylglycerol <=> Phosphatidylserine. Reaction R01800.
3) Phosphatidylserine <=> Phosphatidylethanolamine. Phosphatidylserine <=> Phosphatidylethanolamine + CO2 (R02055, EC 4.1.1.65). Catalysed by phosphatidylserine decarboxylase: CHC_T00008892001.

Glycogen degradation, glycogen => glucose-6P (module M00855, partly present)
1) Starch <=> D-Glucose 1-phosphate. Starch + Orthophosphate <=> Amylose + D-Glucose 1-phosphate (R02111, EC 2.4.1.1). Catalysed by glycogen phosphorylase: CHC_T00008988001; 4-alpha-glucanotransferase: CHC_T00009120001.
2) D-Glucose 1-phosphate <=> D-Glucose 6-phosphate (R08639, EC 5.4.2.2). Catalysed by phosphoglucomutase: CHC_T00002564001, CHC_T00008779001.

Zeaxanthin biosynthesis, lycopene => beta-carotene => zeaxanthin (module M01045, partly present)
1) Lycopene <=> gamma-Carotene (R05341, EC 5.5.1.19). Catalysed by lycopene beta-cyclase: CHC_T00002318001, CHC_T00003979001.
2) gamma-Carotene <=> beta-Carotene (R03824, EC 5.5.1.19). Catalysed by lycopene beta-cyclase: CHC_T00002318001, CHC_T00003979001.
3) beta-Carotene => beta-Cryptoxanthin. Reaction R07558.
4) beta-Cryptoxanthin => Zeaxanthin. Reaction R07559.

Further reactions
- trans-Hex-2-enoyl-CoA <=> Hexanoyl-CoA. trans-Hex-2-enoyl-CoA + NADPH + H+ <=> Hexanoyl-CoA + NADP+ (R06985, EC 1.3.1.38). Catalysed by mitochondrial enoyl-[acyl-carrier protein] reductase / trans-2-enoyl-CoA reductase: CHC_T00008594001.
- trans-Oct-2-enoyl-CoA <=> Octanoyl-CoA. Octanoyl-CoA + NADP+ <=> trans-Oct-2-enoyl-CoA + NADPH + H+ (R03776, EC 1.3.1.38). Catalysed by mitochondrial enoyl-[acyl-carrier protein] reductase / trans-2-enoyl-CoA reductase: CHC_T00008594001.
- trans-Dec-2-enoyl-CoA <=> Decanoyl-CoA. Decanoyl-CoA + NADP+ <=> trans-Dec-2-enoyl-CoA + NADPH + H+ (R04753, EC 1.3.1.38). Catalysed by mitochondrial enoyl-[acyl-carrier protein] reductase / trans-2-enoyl-CoA reductase: CHC_T00008594001.
- 2-trans-Dodecenoyl-CoA <=> Lauroyl-CoA. Lauroyl-CoA + NADP+ <=> 2-trans-Dodecenoyl-CoA + NADPH + H+ (R03856, EC 1.3.1.38). Catalysed by mitochondrial enoyl-[acyl-carrier protein] reductase / trans-2-enoyl-CoA reductase: CHC_T00008594001.
- trans-Tetradec-2-enoyl-CoA <=> Tetradecanoyl-CoA. Tetradecanoyl-CoA + NADP+ <=> trans-Tetradec-2-enoyl-CoA + NADPH + H+ (R03989, EC 1.3.1.38). Catalysed by mitochondrial enoyl-[acyl-carrier protein] reductase / trans-2-enoyl-CoA reductase: CHC_T00008594001.
- trans-Hexadec-2-enoyl-CoA <=> Palmitoyl-CoA. Palmitoyl-CoA + NADP+ <=> trans-Hexadec-2-enoyl-CoA + NADPH + H+ (R01278, EC 1.3.1.38). Catalysed by mitochondrial enoyl-[acyl-carrier protein] reductase / trans-2-enoyl-CoA reductase: CHC_T00008594001.
- (S)-2,3-Epoxysqualene <=> Cycloartenol (R03200, EC 5.4.99.8). Catalysed by cycloartenol synthase: CHC_T00008265001.
- Cycloeucalenol <=> Obtusifoliol (R03775, EC 5.5.1.9). Catalysed by cycloeucalenol cycloisomerase: CHC_T00002985001.
- Obtusifoliol <=> 4alpha-Methyl-5alpha-ergosta-8,14,24(28)-trien-3beta-ol. Obtusifoliol + 3 [Reduced NADPH---hemoprotein reductase] + 3 Oxygen <=> 4alpha-Methyl-5alpha-ergosta-8,14,24(28)-trien-3beta-ol + Formate + 3 [Oxidized NADPH---hemoprotein reductase] + 4 H2O (R05731, EC 1.14.14.154). Catalysed by sterol 14alpha-demethylase: CHC_T00009303001.
- 4alpha-Methyl-5alpha-ergosta-8,14,24(28)-trien-3beta-ol <=> 4alpha-Methylfecosterol. 4alpha-Methyl-5alpha-ergosta-8,14,24(28)-trien-3beta-ol + NADPH + H+ <=> 4alpha-Methylfecosterol + NADP+ (R07483, EC 1.3.1.70). Catalysed by Delta14-sterol reductase: CHC_T00003466001.
- 24-Ethylidenelophenol <=> 4alpha-Carboxy-stigmasta-7,24(24(1))-dien-3beta-ol. 24-Ethylidenelophenol + 6 Ferrocytochrome b5 + 3 Oxygen + 6 H+ <=> 4alpha-Carboxy-stigmasta-7,24(24(1))-dien-3beta-ol + 6 Ferricytochrome b5 + 4 H2O (R12379, EC 1.14.18.11). Catalysed by plant 4alpha-monomethylsterol monooxygenase: CHC_T00010320001.
- Delta7-Avenasterol <=> 5-Dehydroavenasterol. Delta7-Avenasterol + 2 Ferrocytochrome b5 + Oxygen + 2 H+ <=> 5-Dehydroavenasterol + 2 Ferricytochrome b5 + 2 H2O (R07486, EC 1.14.19.20). Catalysed by Delta7-sterol 5-desaturase: CHC_T00006481001.
- Isofucosterol <=> beta-Sitosterol. Isofucosterol + NADPH + H+ <=> beta-Sitosterol + NADP+ (R07488, EC 1.3.1.-). Catalysed by Delta24-sterol reductase: CHC_T00002789001.
- 24-Methylenelophenol <=> 3beta-Hydroxyergosta-7,24(24(1))-dien-4alpha-carboxylate. 24-Methylenelophenol + 6 Ferrocytochrome b5 + 3 Oxygen + 6 H+ <=> 3beta-Hydroxyergosta-7,24(24(1))-dien-4alpha-carboxylate + 6 Ferricytochrome b5 + 4 H2O (R12378, EC 1.14.18.11). Catalysed by plant 4alpha-monomethylsterol monooxygenase: CHC_T00010320001.
- Episterol <=> 5-Dehydroepisterol. Episterol + 2 Ferrocytochrome b5 + Oxygen + 2 H+ <=> 5-Dehydroepisterol + 2 Ferricytochrome b5 + 2 H2O (R07491, EC 1.14.19.20). Catalysed by Delta7-sterol 5-desaturase: CHC_T00006481001.
- 24-Methylenecholesterol <=> Campesterol. 24-Methylenecholesterol + NADPH + H+ <=> Campesterol + NADP+ (R07493, EC 1.3.1.-). Catalysed by Delta24-sterol reductase: CHC_T00002789001.
- trans,trans-Farnesyl diphosphate <=> Presqualene diphosphate. 2 trans,trans-Farnesyl diphosphate <=> Diphosphate + Presqualene diphosphate (R00702, EC 2.5.1.21). Catalysed by farnesyl-diphosphate farnesyltransferase: CHC_T00001581001.
- Presqualene diphosphate <=> Squalene. Presqualene diphosphate + NADPH + H+ <=> Diphosphate + Squalene + NADP+ (R02872, EC 2.5.1.21). Catalysed by farnesyl-diphosphate farnesyltransferase: CHC_T00001581001.
- Lanosterol <=> 4,4-Dimethyl-5alpha-cholesta-8,14,24-trien-3beta-ol. Lanosterol + 3 [Reduced NADPH---hemoprotein reductase] + 3 Oxygen <=> 4,4-Dimethyl-5alpha-cholesta-8,14,24-trien-3beta-ol + Formate + 3 [Oxidized NADPH---hemoprotein reductase] + 4 H2O (R05640, EC 1.14.14.154). Catalysed by sterol 14alpha-demethylase: CHC_T00009303001.
- 4,4-Dimethyl-5alpha-cholesta-8,14,24-trien-3beta-ol <=> 14-Demethyllanosterol. 14-Demethyllanosterol + NADP+ <=> 4,4-Dimethyl-5alpha-cholesta-8,14,24-trien-3beta-ol + NADPH + H+ (R05639, EC 1.3.1.70). Catalysed by Delta14-sterol reductase: CHC_T00003466001.
- Fecosterol <=> Episterol (R07497). Catalysed by C-8 sterol isomerase: CHC_T00001257001.
- Succinate semialdehyde <=> 4-Hydroxybutanoic acid. 4-Hydroxybutanoic acid + NADP+ <=> Succinate semialdehyde + H+ + NADPH (R09281, EC 1.1.1.-). Catalysed by glyoxylate/succinic semialdehyde reductase: CHC_T00008023001.
- Zymosterol <=> 5alpha-Cholest-8-en-3beta-ol. Zymosterol + NADPH + H+ <=> 5alpha-Cholest-8-en-3beta-ol + NADP+ (R07498, EC 1.3.1.72). Catalysed by Delta24-sterol reductase: CHC_T00002789001.
- Lathosterol <=> 7-Dehydrocholesterol. Lathosterol + 2 Ferrocytochrome b5 + Oxygen + 2 H+ <=> 7-Dehydrocholesterol + 2 Ferricytochrome b5 + 2 H2O (R07215, EC 1.14.19.20). Catalysed by Delta7-sterol 5-desaturase: CHC_T00006481001.
- OPC8-CoA <=> trans-2-Enoyl-OPC8-CoA. OPC8-CoA + FAD <=> trans-2-Enoyl-OPC8-CoA + FADH2 (R07888, EC 1.3.3.6). Catalysed by acyl-CoA oxidase: CHC_T00007910001, CHC_T00008400001, CHC_T00008478001, CHC_T00008935001, CHC_T00009142001, CHC_T00009531001.
- trans-2-Enoyl-OPC8-CoA => 3-Oxo-OPC8-CoA. 3-Hydroxy-OPC8-CoA <=> trans-2-Enoyl-OPC8-CoA + H2O (R07889, EC 4.2.1.17). Catalysed by enoyl-CoA hydratase/3-hydroxyacyl-CoA dehydrogenase: CHC_T00009349001.
- trans-2-Enoyl-OPC8-CoA => 3-Oxo-OPC8-CoA. 3-Hydroxy-OPC8-CoA + NAD+ <=> 3-Oxo-OPC8-CoA + NADH + H+ (R07890, EC 1.1.1.211, 1.1.1.35). Catalysed by enoyl-CoA hydratase/3-hydroxyacyl-CoA dehydrogenase: CHC_T00009349001.
- OPC6-CoA <=> trans-2-Enoyl-OPC6-CoA. OPC6-CoA + FAD <=> trans-2-Enoyl-OPC6-CoA + FADH2 (R07892, EC 1.3.3.6). Catalysed by acyl-CoA oxidase: CHC_T00007910001, CHC_T00008400001, CHC_T00008478001, CHC_T00008935001, CHC_T00009142001, CHC_T00009531001.
- trans-2-Enoyl-OPC6-CoA => 3-Oxo-OPC6-CoA. 3-Hydroxy-OPC6-CoA <=> trans-2-Enoyl-OPC6-CoA + H2O (R07893, EC 4.2.1.17). Catalysed by enoyl-CoA hydratase/3-hydroxyacyl-CoA dehydrogenase: CHC_T00009349001.
- trans-2-Enoyl-OPC6-CoA => 3-Oxo-OPC6-CoA. 3-Hydroxy-OPC6-CoA + NAD+ <=> 3-Oxo-OPC6-CoA + NADH + H+ (R07894, EC 1.1.1.211, 1.1.1.35). Catalysed by enoyl-CoA hydratase/3-hydroxyacyl-CoA dehydrogenase: CHC_T00009349001.
- OPC4-CoA <=> trans-2-Enoyl-OPC4-CoA. OPC4-CoA + FAD <=> trans-2-Enoyl-OPC4-CoA + FADH2 (R07896, EC 1.3.3.6). Catalysed by acyl-CoA oxidase: CHC_T00007910001, CHC_T00008400001, CHC_T00008478001, CHC_T00008935001, CHC_T00009142001, CHC_T00009531001.
- trans-2-Enoyl-OPC4-CoA => 3-Oxo-OPC4-CoA. 3-Hydroxy-OPC4-CoA <=> trans-2-Enoyl-OPC4-CoA + H2O (R07897, EC 4.2.1.17). Catalysed by enoyl-CoA hydratase/3-hydroxyacyl-CoA dehydrogenase: CHC_T00009349001.
- trans-2-Enoyl-OPC4-CoA => 3-Oxo-OPC4-CoA. 3-Hydroxy-OPC4-CoA + NAD+ <=> 3-Oxo-OPC4-CoA + NADH + H+ (R07898, EC 1.1.1.211, 1.1.1.35). Catalysed by enoyl-CoA hydratase/3-hydroxyacyl-CoA dehydrogenase: CHC_T00009349001.
- Citrate <=> Acetyl-CoA. ATP + Citrate + CoA <=> ADP + Orthophosphate + Acetyl-CoA + Oxaloacetate (R00352, EC 2.3.3.8). Catalysed by ATP citrate (pro-S)-lyase: CHC_T00009045001, CHC_T00009158001.
- 2-Oxoglutarate <=> L-Glutamate. L-Glutamate + NADP+ + H2O <=> 2-Oxoglutarate + Ammonia + NADPH + H+ (R00248, EC 1.4.1.3). Catalysed by glutamate dehydrogenase (NAD(P)+): CHC_T00010235001.
- 4-Methylthio-2-oxobutanoic acid <=> L-Methionine. 4-Methylthio-2-oxobutanoic acid + L-Glutamate <=> L-Methionine + 2-Oxoglutarate (R07396, EC 2.6.1.5). Catalysed by tyrosine aminotransferase: CHC_T00008863001.
- 15-cis-Phytoene <=> 15,9'-dicis-Phytofluene. 15-cis-Phytoene + Plastoquinone <=> 15,9'-dicis-Phytofluene + Plastoquinol (R09653, EC 1.3.5.5). Catalysed by 15-cis-phytoene desaturase: CHC_T00009492001.
- 15,9'-dicis-Phytofluene <=> 9,15,9'-tricis-zeta-Carotene. 15,9'-dicis-Phytofluene + Plastoquinone <=> 9,15,9'-tricis-zeta-Carotene + Plastoquinol (R09654, EC 1.3.5.5). Catalysed by 15-cis-phytoene desaturase: CHC_T00009492001.
- 9,15,9'-tricis-zeta-Carotene <=> 9,9'-dicis-zeta-Carotene (R09655, EC 5.2.1.12). Catalysed by zeta-carotene isomerase: CHC_T00001067001.
- 9,9'-dicis-zeta-Carotene <=> 7,9,9'-tricis-Neurosporene. 9,9'-dicis-zeta-Carotene + Quinone <=> 7,9,9'-tricis-Neurosporene + Hydroquinone (R09656, EC 1.3.5.6). Catalysed by zeta-carotene desaturase: CHC_T00008407001.
- 7,9,9'-tricis-Neurosporene <=> 7,9,7',9'-tetracis-Lycopene. 7,9,9'-tricis-Neurosporene + Quinone <=> 7,9,7',9'-tetracis-Lycopene + Hydroquinone (R09658, EC 1.3.5.6). Catalysed by zeta-carotene desaturase: CHC_T00008407001.
- all-trans-Phytofluene <=> all-trans-zeta-Carotene. all-trans-Phytofluene + Acceptor <=> all-trans-zeta-Carotene + Reduced acceptor (R04787, EC 1.3.5.5). Catalysed by 15-cis-phytoene desaturase: CHC_T00009492001.
- all-trans-zeta-Carotene <=> all-trans-Neurosporene. all-trans-zeta-Carotene + Reduced acceptor + Oxygen <=> all-trans-Neurosporene + 2 H2O + Acceptor (R04798, EC 1.3.5.6). Catalysed by zeta-carotene desaturase: CHC_T00008407001.
- all-trans-Neurosporene <=> Lycopene. all-trans-Neurosporene + Reduced acceptor + Oxygen <=> Lycopene + Acceptor + 2 H2O (R04800, EC 1.3.5.6). Catalysed by zeta-carotene desaturase: CHC_T00008407001.
- Acetoacetyl-CoA + Acetyl-CoA <=> (S)-3-Hydroxy-3-methylglutaryl-CoA. (S)-3-Hydroxy-3-methylglutaryl-CoA + CoA <=> Acetyl-CoA + H2O + Acetoacetyl-CoA (R01978, EC 2.3.3.10). Catalysed by hydroxymethylglutaryl-CoA synthase: CHC_T00008149001.
- Dolichyl phosphate D-mannose + [Protein]-L-serine <=> (Man)1 (Ser/Thr)1. Dolichyl phosphate D-mannose + [Protein]-L-serine <=> Dolichyl phosphate + G13027 (R07620, EC 2.4.1.109). Catalysed by dolichyl-phosphate-mannose-protein mannosyltransferase: CHC_T00008283001, CHC_T00008595001, CHC_T00008677001, CHC_T00008806001, CHC_T00009268001, CHC_T00010153001.
- 5-Oxopentanoate <=> Glutarate. 5-Oxopentanoate + NAD+ + H2O <=> Glutarate + NADH + H+ (R02401, EC 1.2.1.20). Catalysed by succinate-semialdehyde dehydrogenase / glutarate-semialdehyde dehydrogenase: CHC_T00008575001.
- Aminoimidazole ribotide <=> 4-Amino-2-methyl-5-(phosphooxymethyl)pyrimidine. Aminoimidazole ribotide + S-Adenosyl-L-methionine <=> 4-Amino-2-methyl-5-(phosphooxymethyl)pyrimidine + 5'-Deoxyadenosine + L-Methionine + Formate + CO (R03472, EC 4.1.99.17). Catalysed by phosphomethylpyrimidine synthase: CHC_T00008819001.
- 4-Hydroxybenzoate + all-trans-Polyprenyl diphosphate <=> 4-Hydroxy-3-polyprenylbenzoate. all-trans-Polyprenyl diphosphate + 4-Hydroxybenzoate <=> 4-Hydroxy-3-polyprenylbenzoate + Diphosphate (R05000, EC 2.5.1.39). Catalysed by 4-hydroxybenzoate polyprenyltransferase: CHC_T00002263001.
